AGORA2 Eubacterium rectale M104 1: Galactose metabolism
Organism: Eubacterium rectale M104 1
5 reactions and 10 genes.

reaction | equation | compartment | EC | gene rule | PMID
LACZ: b-galactosidase | Water + Lactose => D-Galactose + D-glucose | cytosol | 3.2.1.23 | 657317.3.peg.1381 or 657317.3.peg.1617 or 657317.3.peg.2442 or 657317.3.peg.2494 or (657317.3.peg.448 and 657317.3.peg.449) or 657317.3.peg.461 | -
GALK: Galactokinase | ATP + D-Galactose => ADP + D-galactopyranose 1-phosphate + proton | cytosol | 2.7.1.6 | 657317.3.peg.2440 | -
GALT: Galactose-1-Phosphate Uridylyltransferase | D-galactopyranose 1-phosphate + proton + UTP <=> Diphosphate + UDP-D-galactose(2-) | cytosol | 2.7.7.10, 2.7.7.64 | 657317.3.peg.2439 | -
UDPG4E: UDPglucose 4-Epimerase | UDPglucose <=> UDP-D-galactose(2-) | cytosol | 5.1.3.2 | 657317.3.peg.240 | -
UGLT: UDPglucose-Hexose-1-Phosphate Uridylyltransferase | D-galactopyranose 1-phosphate + UDPglucose <=> D-Glucose 1-phosphate + UDP-D-galactose(2-) | cytosol | 2.7.7.12 | - | -

Genes: 657317.3.peg.2440, 657317.3.peg.2439, 657317.3.peg.1381, 657317.3.peg.1617, 657317.3.peg.2442, 657317.3.peg.2494, 657317.3.peg.448, 657317.3.peg.449, 657317.3.peg.461, 657317.3.peg.240